Biosynthesis of vancomycin group antibiotics in Psychroflexus torquis (strain ATCC 700755 / ACAM 623)
Subsystem of Path2Models BMID000000142703, a genome-scale metabolic model of Psychroflexus torquis (strain ATCC 700755 / ACAM 623). It holds 1 reaction and 3 genes.
The model assigns no subsystems; reactions are grouped by the KEGG pathway of their KEGG reaction, so a group may be only a fragment of its pathway. Arrows are two-way because the pipeline did not curate directions.

1. dTDPglucose 4,6-hydro-lyase, EC 4.2.1.46
   H2O + dTDP-4-dehydro-6-deoxy-alpha-D-glucose ⇌ dTDP-alpha-D-glucose  (intracellular)
   Genes: P700755_001642 or P700755_002028 or P700755_002092
   KEGG R06513

Genes: P700755_001642, P700755_002028, P700755_002092